R Group Synthesis in Homo sapiens
Subsystem of A549_ATCC_Zielinski_2017_core (PhysiCelldFBA/dfba_sbml_models), a genome-scale metabolic model of Homo sapiens. It holds 5 reactions.
The model file names no subsystems; reactions are grouped by the subsystem or pathway that their identifiers have in BiGG, VMH, KEGG or MetaCyc, so a group may be only a fragment of its pathway.

- R total Coenzyme A + H2O ⇌ R total + CoA + H+ in the cytosol. R group coenzyme a ligase, no gene assigned.
- R total 2 coenzyme A + H2O ⇌ R total 2 position + CoA + H+ in the cytosol. R group coenzyme a ligase, no gene assigned.
- R total Coenzyme A ⇌ Palmitoyl-CoA (n-C16:0CoA) in the cytosol. R group to palmitate conversion, no gene assigned.
- Palmitoyl-CoA (n-C16:0CoA) → R group 1 Coenzyme A homo sapiens in the cytosol. R group artificial flux, no gene assigned.
- R total 2 coenzyme A ⇌ Palmitoyl-CoA (n-C16:0CoA) in the cytosol. R group to palmitate conversion, no gene assigned.